Coenzyme B Biosynthesis in an organism or community that the file does not name
Subsystem of metaCyc (sthiele/pyasp), a genome-scale metabolic model of an organism or community that the file does not name. It holds 12 reactions.
The model file names no subsystems; reactions are grouped by the subsystem or pathway that their identifiers have in BiGG, VMH, KEGG or MetaCyc, so a group may be only a fragment of its pathway.

1. rxn11855
   H+: H + 2-oxosuberate: C8H10O5 <=> 7-oxoheptanoate: C7H11O3 + CO2: CO2  (CCO-CYTOSOL)

2. 1-Hydroxypentane-1,2,5-tricarboxylate:NAD+ oxidoreductase
   (-)threo-iso(homo)2citrate: C8H9O7 + NAD+: C21H26N7O14P2 <=> 2-oxopimelate: C7H8O5 + CO2: CO2 + NADH: C21H27N7O14P2  (CCO-CYTOSOL)

3. 1-Hydroxyhexane-1,2,6-tricarboxylate:NAD+ oxidoreductase
   (-)threo-iso(homo)3citrate: C9H11O7 + NAD+: C21H26N7O14P2 <=> 2-oxosuberate: C8H10O5 + CO2: CO2 + NADH: C21H27N7O14P2  (CCO-CYTOSOL)

4. rxn11859
   2-oxopimelate: C7H8O5 + acetyl-CoA: C23H34N7O17P3S + H2O: H2O <=> H+: H + trihomocitrate: C9H11O7 + coenzyme A: C21H32N7O16P3S  (CCO-CYTOSOL)

5. rxn11858
   2-oxoadipate: C6H6O5 + acetyl-CoA: C23H34N7O17P3S + H2O: H2O <=> H+: H + dihomocitrate: C8H9O7 + coenzyme A: C21H32N7O16P3S  (CCO-CYTOSOL)

6. (R)-(homo)2citrate dehydratase
   dihomocitrate: C8H9O7 <=> cis-(homo)2aconitate: C8H7O6 + H2O: H2O  (CCO-CYTOSOL)

7. cis-(homo)2aconitate hydrolase
   cis-(homo)2aconitate: C8H7O6 + H2O: H2O <=> (-)threo-iso(homo)2citrate: C8H9O7  (CCO-CYTOSOL)

8. R225-RXN
   4 H+: H + 7-oxoheptanoate: C7H11O3 + S2-: S <=> 7-mercaptoheptanoate: C7H13O2S + H2O: H2O  (CCO-CYTOSOL)

9. 7-mercaptoheptanoylthreonine synthase
   7-mercaptoheptanoate: C7H13O2S + L-threonine: C4H9NO3 + ATP: C10H13N5O13P3 <=> 2 H+: H + 7-mercaptoheptanoylthreonine: C11H20NO4S + ADP: C10H12N5O10P2 + phosphate: HO4P  (CCO-CYTOSOL)

10. coenzyme b synthatse
   7-mercaptoheptanoylthreonine: C11H20NO4S + ATP: C10H13N5O13P3 <=> 2 H+: H + coenzyme B: C11H19NO7PS + ADP: C10H12N5O10P2  (CCO-CYTOSOL)

11. (R)-(homo)3citrate dehydratase
   trihomocitrate: C9H11O7 <=> cis-(homo)3aconitate: C9H9O6 + H2O: H2O  (CCO-CYTOSOL)

12. cis-(homo)3aconitate hydrolase
   cis-(homo)3aconitate: C9H9O6 + H2O: H2O <=> (-)threo-iso(homo)3citrate: C9H11O7  (CCO-CYTOSOL)